2702.476 (emmamglass/bacterialvaginosis_interactions): Folate biosynthesis
Organism: Gardnerella vaginalis
9 reactions and 4 genes.
The model file names no subsystems; reactions are grouped by the subsystem or pathway that their identifiers have in BiGG, VMH, KEGG or MetaCyc, so a group may be only a fragment of its pathway.
Gene identifiers with a prefix, such as gvg:HMPREF0421_20443, appear to be sequence matches in KEGG and can belong to other species.

1. Dihydroneopterin Aldolase, EC 4.1.2.25
   Dihydroneopterin ⇌ Glycolaldehyde + 6-hydroxymethyl dihydropterin  (cytosol)
   Genes: gvg:HMPREF0421_20443

2. 2-amino-4-hydroxy-6-hydroxymethyldihydropteridine diphosphokinase, EC 2.7.6.3
   6-hydroxymethyl dihydropterin + ATP ⇌ 2-Amino-4-hydroxy-6-hydroxymethyl-7-8-dihydropteridinediphosphate + AMP + 2 H+  (cytosol)
   Genes: gvg:HMPREF0421_20443

3. Aminodeoxychorismate Synthase, EC 2.6.1.85
   Chorismate + L-Glutamine ⇌ ADC + L-Glutamate  (cytosol)
   Genes: rha:RHA1_ro06665

4. 7,8-dihydrofolate synthetase, EC 6.3.2.12, 6.3.2.17
   Dihydropteroate + ATP + L-Glutamate → Dihydrofolate + ADP + Phosphate + H+  (cytosol)
   Genes: gvg:HMPREF0421_21186

5. 4-amino-4-deoxychorismate pyruvate-lyase, EC 4.1.3.38
   ADC → ABEE + Pyruvate + H+  (cytosol)

6. Gtp 8,9-Hydrolase, EC 3.5.4.16
   H2O + GTP → Formamidopyrimidine nucleoside triphosphate + H+  (cytosol)
   Genes: ful:C4N20_06915

7. Formamidopyrimidine Nucleoside Triphosphate Amidohydrolase, EC 3.5.4.16
   H2O + Formamidopyrimidine nucleoside triphosphate ⇌ 2,5-Diaminopyrimidine nucleoside triphosphate + Formate + H+  (cytosol)
   Genes: ful:C4N20_06915

8. 2,5-Diaminopyrimidine Nucleoside Triphosphate Mutase, EC 3.5.4.16
   2,5-Diaminopyrimidine nucleoside triphosphate ⇌ 2,5-Diamino-6-(5'-triphosphoryl-3',4'-trihydroxy-2'-oxopentyl)- amino-4-oxopyrimidine  (cytosol)
   Genes: ful:C4N20_06915

9. 2-Amino-4-Hydroxy-6-(Erythro-1,2,3-Trihydroxypropyl) Dihydropteridine Triphosphate Hydrolase, EC 3.5.4.16
   2,5-Diamino-6-(5'-triphosphoryl-3',4'-trihydroxy-2'-oxopentyl)- amino-4-oxopyrimidine → 7,8-Dihydroneopterin 3'-triphosphate + H2O  (cytosol)
   Genes: ful:C4N20_06915